Reactions with no subsystem in an organism or community that the file does not name (part 2 of 2)
Subsystem of Tepidimicrobiaceae_MAG_06_testmultiplegenomes (TheMEMOLab/SalmonMicrobialGenomeAtlas_SMGA), a genome-scale metabolic model of an organism or community that the file does not name. It holds 172 reactions and 186 genes.

- NAD+ + DTTP → H+ + NADP+ + DTDP in the cytosol. NAD kinase dTTP (EC 2.7.1.23), encoded by Tepidimicrobiaceae_MAG_06__testmultiplegenomes.RAST.CDS.858.
- 45 UDPglucose + prl45tca ⇌ 45 UDP + prl45tcaglc in the cytosol. Polyglycerol phosphate alpha glucosyltransferase (EC 2.4.1.52), encoded by Tepidimicrobiaceae_MAG_06__testmultiplegenomes.RAST.CDS.1953 or Tepidimicrobiaceae_MAG_06__testmultiplegenomes.RAST.CDS.1746.
- ATP + 12dihdglyc ⇌ ADP + pai17 in the cytosol. isoheptadecanoyl Diacylglycerol kinase (EC 2.7.1.107), encoded by Tepidimicrobiaceae_MAG_06__testmultiplegenomes.RAST.CDS.824.
- CTP + pai17 → H+ + Diphosphate + cdpdihpdecg in the cytosol. isoheptadecanoyl phosphatidate cytidylyltransferase (EC 2.7.7.41), encoded by Tepidimicrobiaceae_MAG_06__testmultiplegenomes.RAST.CDS.478.
- Glycerol 3-phosphate + cdpdihpdecg ⇌ CMP + pgpi17 in the cytosol. isoheptadecanoyl CDPdiacylglycerol sn glycerol 3 phosphate 3 phosphatidyltransferase (EC 2.7.8.5), encoded by Tepidimicrobiaceae_MAG_06__testmultiplegenomes.RAST.CDS.1396.
- ATP + 12daihdglyc ⇌ ADP + paai17 in the cytosol. anteisoheptadecanoyl Diacylglycerol kinase (EC 2.7.1.107), encoded by Tepidimicrobiaceae_MAG_06__testmultiplegenomes.RAST.CDS.824.
- CTP + paai17 → H+ + Diphosphate + cdpdaihpdecg in the cytosol. anteisoheptadecanoyl phosphatidate cytidylyltransferase (EC 2.7.7.41), encoded by Tepidimicrobiaceae_MAG_06__testmultiplegenomes.RAST.CDS.478.
- Glycerol 3-phosphate + cdpdaihpdecg ⇌ CMP + pgpai17 in the cytosol. anteisoheptadecanoyl CDPdiacylglycerol sn glycerol 3 phosphate 3 phosphatidyltransferase (EC 2.7.8.5), encoded by Tepidimicrobiaceae_MAG_06__testmultiplegenomes.RAST.CDS.1396.
- ATP + 12ditdglyc ⇌ ADP + pai14 in the cytosol. isotetradecanoyl Diacylglycerol kinase (EC 2.7.1.107), encoded by Tepidimicrobiaceae_MAG_06__testmultiplegenomes.RAST.CDS.824.
- CTP + pai14 → H+ + Diphosphate + cdpditdecg in the cytosol. isotetradecanoyl phosphatidate cytidylyltransferase (EC 2.7.7.41), encoded by Tepidimicrobiaceae_MAG_06__testmultiplegenomes.RAST.CDS.478.
- Glycerol 3-phosphate + cdpditdecg ⇌ CMP + pgpi14 in the cytosol. isotetradecanoyl CDPdiacylglycerol sn glycerol 3 phosphate 3 phosphatidyltransferase (EC 2.7.8.5), encoded by Tepidimicrobiaceae_MAG_06__testmultiplegenomes.RAST.CDS.1396.
- ATP + 12dipdglyc ⇌ ADP + pai15 in the cytosol. isopentadecanoyl Diacylglycerol kinase (EC 2.7.1.107), encoded by Tepidimicrobiaceae_MAG_06__testmultiplegenomes.RAST.CDS.824.
- CTP + pai15 → H+ + Diphosphate + cdpdipdecg in the cytosol. isopentadecanoyl phosphatidate cytidylyltransferase (EC 2.7.7.41), encoded by Tepidimicrobiaceae_MAG_06__testmultiplegenomes.RAST.CDS.478.
- Glycerol 3-phosphate + cdpdipdecg ⇌ CMP + pgpi15 in the cytosol. isopentadecanoyl CDPdiacylglycerol sn glycerol 3 phosphate 3 phosphatidyltransferase (EC 2.7.8.5), encoded by Tepidimicrobiaceae_MAG_06__testmultiplegenomes.RAST.CDS.1396.
- ATP + 12daipdglyc ⇌ ADP + paai15 in the cytosol. anteisopentadecanoyl Diacylglycerol kinase (EC 2.7.1.107), encoded by Tepidimicrobiaceae_MAG_06__testmultiplegenomes.RAST.CDS.824.
- CTP + paai15 → H+ + Diphosphate + cdpdaipdecg in the cytosol. anteisopentadecanoyl phosphatidate cytidylyltransferase (EC 2.7.7.41), encoded by Tepidimicrobiaceae_MAG_06__testmultiplegenomes.RAST.CDS.478.
- Glycerol 3-phosphate + cdpdaipdecg ⇌ CMP + pgpai15 in the cytosol. anteisopentadecanoyl CDPdiacylglycerol sn glycerol 3 phosphate 3 phosphatidyltransferase (EC 2.7.8.5), encoded by Tepidimicrobiaceae_MAG_06__testmultiplegenomes.RAST.CDS.1396.
- ATP + 12dixdglyc → ADP + pai16 in the cytosol. isohexadecanoyl Diacylglycerol kinase (EC 2.7.1.107), encoded by Tepidimicrobiaceae_MAG_06__testmultiplegenomes.RAST.CDS.824.
- CTP + pai16 → H+ + Diphosphate + cdpdihdecg in the cytosol. isohexadecanoyl phosphatidate cytidylyltransferase (EC 2.7.7.41), encoded by Tepidimicrobiaceae_MAG_06__testmultiplegenomes.RAST.CDS.478.
- Glycerol 3-phosphate + cdpdihdecg ⇌ CMP + pgpi16 in the cytosol. isohexadecanoyl CDPdiacylglycerol sn glycerol 3 phosphate 3 phosphatidyltransferase (EC 2.7.8.5), encoded by Tepidimicrobiaceae_MAG_06__testmultiplegenomes.RAST.CDS.1396.
- 24 UDPglucose + palmtca1 ⇌ 24 UDP + palmtcaglc in the cytosol. palmitoyl lipoteichoic acid synthesis n24 linked glucose substituted (EC 2.4.1.52), encoded by Tepidimicrobiaceae_MAG_06__testmultiplegenomes.RAST.CDS.1746 or Tepidimicrobiaceae_MAG_06__testmultiplegenomes.RAST.CDS.1953.
- 24 UDPglucose + myrstca1 ⇌ 24 UDP + myrstcaglc in the cytosol. myristoyl lipoteichoic acid synthesis n24 linked glucose substituted (EC 2.4.1.52), encoded by Tepidimicrobiaceae_MAG_06__testmultiplegenomes.RAST.CDS.1953 or Tepidimicrobiaceae_MAG_06__testmultiplegenomes.RAST.CDS.1746.
- 24 UDPglucose + sttca1 ⇌ 24 UDP + sttcaglc in the cytosol. stearoyl lipoteichoic acid synthesis n24 linked glucose substituted (EC 2.4.1.52), encoded by Tepidimicrobiaceae_MAG_06__testmultiplegenomes.RAST.CDS.1953 or Tepidimicrobiaceae_MAG_06__testmultiplegenomes.RAST.CDS.1746.
- 24 UDPglucose + i14tca1 ⇌ 24 UDP + i14tcaglc in the cytosol. isotetradecanoyl lipoteichoic acid synthesis n24 linked glucose substituted (EC 2.4.1.52), encoded by Tepidimicrobiaceae_MAG_06__testmultiplegenomes.RAST.CDS.1746 or Tepidimicrobiaceae_MAG_06__testmultiplegenomes.RAST.CDS.1953.
- 24 UDPglucose + i16tca1 ⇌ 24 UDP + i16tcaglc in the cytosol. isohexadecanoyl lipoteichoic acid synthesis n24 linked glucose substituted (EC 2.4.1.52), encoded by Tepidimicrobiaceae_MAG_06__testmultiplegenomes.RAST.CDS.1746 or Tepidimicrobiaceae_MAG_06__testmultiplegenomes.RAST.CDS.1953.
- 24 UDP-N-acetyl-D-glucosamine + palmtca1 ⇌ 24 UDP + palmtcaacgam in the cytosol. palmitoyl lipoteichoic acid synthesis n24 linked N acetylglucosamine substituted (EC 2.7.8.-), encoded by Tepidimicrobiaceae_MAG_06__testmultiplegenomes.RAST.CDS.1449 or Tepidimicrobiaceae_MAG_06__testmultiplegenomes.RAST.CDS.429.
- 24 UDP-N-acetyl-D-glucosamine + myrstca1 ⇌ 24 UDP + myrstcaacgam in the cytosol. myristoyl lipoteichoic acid synthesis n24 linked N acetylglucosamine substituted (EC 2.7.8.-), encoded by Tepidimicrobiaceae_MAG_06__testmultiplegenomes.RAST.CDS.429 or Tepidimicrobiaceae_MAG_06__testmultiplegenomes.RAST.CDS.1449.
- 24 UDP-N-acetyl-D-glucosamine + sttca1 ⇌ 24 UDP + sttcaacgam in the cytosol. stearoyl lipoteichoic acid synthesis n24 linked N acetylglucosamine substituted (EC 2.7.8.-), encoded by Tepidimicrobiaceae_MAG_06__testmultiplegenomes.RAST.CDS.429 or Tepidimicrobiaceae_MAG_06__testmultiplegenomes.RAST.CDS.1449.
- 24 UDP-N-acetyl-D-glucosamine + i14tca1 ⇌ 24 UDP + i14tcaacgam in the cytosol. isotetradecanoyl lipoteichoic acid synthesis n24 linked N acetylglucosamine substituted (EC 2.7.8.-), encoded by Tepidimicrobiaceae_MAG_06__testmultiplegenomes.RAST.CDS.1449 or Tepidimicrobiaceae_MAG_06__testmultiplegenomes.RAST.CDS.429.
- 24 UDP-N-acetyl-D-glucosamine + i15tca1 ⇌ 24 UDP + i15tcaacgam in the cytosol. isopentadecanoyl lipoteichoic acid synthesis n24 linked N acetylglucosamine substituted (EC 2.7.8.-), encoded by Tepidimicrobiaceae_MAG_06__testmultiplegenomes.RAST.CDS.429 or Tepidimicrobiaceae_MAG_06__testmultiplegenomes.RAST.CDS.1449.
- 24 UDP-N-acetyl-D-glucosamine + ai15tca1 ⇌ 24 UDP + ai15tcaacgam in the cytosol. anteisopentadecanoyl lipoteichoic acid synthesis n24 linked N acetylglucosamine substituted (EC 2.7.8.-), encoded by Tepidimicrobiaceae_MAG_06__testmultiplegenomes.RAST.CDS.429 or Tepidimicrobiaceae_MAG_06__testmultiplegenomes.RAST.CDS.1449.
- 24 UDP-N-acetyl-D-glucosamine + i16tca1 ⇌ 24 UDP + i16tcaacgam in the cytosol. isohexadecanoyl lipoteichoic acid synthesis n24 linked N acetylglucosamine substituted (EC 2.7.8.-), encoded by Tepidimicrobiaceae_MAG_06__testmultiplegenomes.RAST.CDS.1449 or Tepidimicrobiaceae_MAG_06__testmultiplegenomes.RAST.CDS.429.
- H2O + alaasp ⇌ L-Alanine + L-Aspartate in the cytosol. RXN0 6975c (EC 3.4.13.18), encoded by Tepidimicrobiaceae_MAG_06__testmultiplegenomes.RAST.CDS.1358 or Tepidimicrobiaceae_MAG_06__testmultiplegenomes.RAST.CDS.914 or (Tepidimicrobiaceae_MAG_06__testmultiplegenomes.RAST.CDS.1100 or Tepidimicrobiaceae_MAG_06__testmultiplegenomes.RAST.CDS.1099 or Tepidimicrobiaceae_MAG_06__testmultiplegenomes.RAST.CDS.49) or Tepidimicrobiaceae_MAG_06__testmultiplegenomes.RAST.CDS.914.
- H2O + H+ + metala ⇌ L-Methionine + L-Alanine in the cytosol. methionyl aminopeptidase, encoded by Tepidimicrobiaceae_MAG_06__testmultiplegenomes.RAST.CDS.1358 or Tepidimicrobiaceae_MAG_06__testmultiplegenomes.RAST.CDS.914 or (Tepidimicrobiaceae_MAG_06__testmultiplegenomes.RAST.CDS.1099 or Tepidimicrobiaceae_MAG_06__testmultiplegenomes.RAST.CDS.49 or Tepidimicrobiaceae_MAG_06__testmultiplegenomes.RAST.CDS.1100) or Tepidimicrobiaceae_MAG_06__testmultiplegenomes.RAST.CDS.914.
- H2O + alagln ⇌ L-Glutamine + L-Alanine in the cytosol. RXN0 6976c (EC 3.4.13.18), encoded by Tepidimicrobiaceae_MAG_06__testmultiplegenomes.RAST.CDS.1358 or Tepidimicrobiaceae_MAG_06__testmultiplegenomes.RAST.CDS.914 or (Tepidimicrobiaceae_MAG_06__testmultiplegenomes.RAST.CDS.1099 or Tepidimicrobiaceae_MAG_06__testmultiplegenomes.RAST.CDS.49 or Tepidimicrobiaceae_MAG_06__testmultiplegenomes.RAST.CDS.1100) or Tepidimicrobiaceae_MAG_06__testmultiplegenomes.RAST.CDS.914.
- H2O + alaglu ⇌ L-Glutamate + L-Alanine in the cytosol. methionyl aminopeptidase, encoded by Tepidimicrobiaceae_MAG_06__testmultiplegenomes.RAST.CDS.1358 or Tepidimicrobiaceae_MAG_06__testmultiplegenomes.RAST.CDS.914 or (Tepidimicrobiaceae_MAG_06__testmultiplegenomes.RAST.CDS.1100 or Tepidimicrobiaceae_MAG_06__testmultiplegenomes.RAST.CDS.49 or Tepidimicrobiaceae_MAG_06__testmultiplegenomes.RAST.CDS.1099) or Tepidimicrobiaceae_MAG_06__testmultiplegenomes.RAST.CDS.914.
- H2O + L-alanylglycine ⇌ L-Alanine + Glycine in the cytosol. RXN0 6977c (EC 3.4.13.18), encoded by Tepidimicrobiaceae_MAG_06__testmultiplegenomes.RAST.CDS.1358 or Tepidimicrobiaceae_MAG_06__testmultiplegenomes.RAST.CDS.914 or (Tepidimicrobiaceae_MAG_06__testmultiplegenomes.RAST.CDS.1100 or Tepidimicrobiaceae_MAG_06__testmultiplegenomes.RAST.CDS.49 or Tepidimicrobiaceae_MAG_06__testmultiplegenomes.RAST.CDS.1099) or Tepidimicrobiaceae_MAG_06__testmultiplegenomes.RAST.CDS.914.
- H2O + L alaninylhistidine ⇌ L-Alanine + L-Histidine in the cytosol. RXN0 6978c (EC 3.4.13.18), encoded by Tepidimicrobiaceae_MAG_06__testmultiplegenomes.RAST.CDS.1358 or Tepidimicrobiaceae_MAG_06__testmultiplegenomes.RAST.CDS.914 or (Tepidimicrobiaceae_MAG_06__testmultiplegenomes.RAST.CDS.1099 or Tepidimicrobiaceae_MAG_06__testmultiplegenomes.RAST.CDS.49 or Tepidimicrobiaceae_MAG_06__testmultiplegenomes.RAST.CDS.1100) or Tepidimicrobiaceae_MAG_06__testmultiplegenomes.RAST.CDS.914.
- H2O + L alaninylthreonine ⇌ L-Alanine + L-Threonine in the cytosol. methionyl aminopeptidase, encoded by Tepidimicrobiaceae_MAG_06__testmultiplegenomes.RAST.CDS.1358 or Tepidimicrobiaceae_MAG_06__testmultiplegenomes.RAST.CDS.914 or (Tepidimicrobiaceae_MAG_06__testmultiplegenomes.RAST.CDS.1099 or Tepidimicrobiaceae_MAG_06__testmultiplegenomes.RAST.CDS.49 or Tepidimicrobiaceae_MAG_06__testmultiplegenomes.RAST.CDS.1100) or Tepidimicrobiaceae_MAG_06__testmultiplegenomes.RAST.CDS.914.
- H2O + L glycinylglutamate ⇌ L-Glutamate + Glycine in the cytosol. methionyl aminopeptidase, encoded by Tepidimicrobiaceae_MAG_06__testmultiplegenomes.RAST.CDS.1358 or Tepidimicrobiaceae_MAG_06__testmultiplegenomes.RAST.CDS.914 or (Tepidimicrobiaceae_MAG_06__testmultiplegenomes.RAST.CDS.1100 or Tepidimicrobiaceae_MAG_06__testmultiplegenomes.RAST.CDS.1099 or Tepidimicrobiaceae_MAG_06__testmultiplegenomes.RAST.CDS.49) or Tepidimicrobiaceae_MAG_06__testmultiplegenomes.RAST.CDS.914.
- ATP + L-Glutamate + 10-Formyltetrahydrofolate → H+ + ADP + Phosphate + 10-Formyltetrahydrofolyl L-glutamate in the cytosol. 10 Formyltetrahydrofolate L glutamate ligase ADP forming (EC 6.3.2.12, 6.3.2.17), encoded by Tepidimicrobiaceae_MAG_06__testmultiplegenomes.RAST.CDS.663 and Tepidimicrobiaceae_MAG_06__testmultiplegenomes.RAST.CDS.663.
- H+ + L-Glutamate + L-3-Cyanoalanine → H2O + CO2 + Gamma-Glutamyl-3-aminopropiononitrile in the cytosol. gamma glutamyltranspeptidase family protein (EC 2.3.2.2), encoded by Tepidimicrobiaceae_MAG_06__testmultiplegenomes.RAST.CDS.401.
- H2O + L Glycinylmethionine ⇌ L-Methionine + Glycine in the cytosol. RXN0 6974c (EC 3.4.13.18), encoded by Tepidimicrobiaceae_MAG_06__testmultiplegenomes.RAST.CDS.1358 or Tepidimicrobiaceae_MAG_06__testmultiplegenomes.RAST.CDS.914 or (Tepidimicrobiaceae_MAG_06__testmultiplegenomes.RAST.CDS.1100 or Tepidimicrobiaceae_MAG_06__testmultiplegenomes.RAST.CDS.49 or Tepidimicrobiaceae_MAG_06__testmultiplegenomes.RAST.CDS.1099) or Tepidimicrobiaceae_MAG_06__testmultiplegenomes.RAST.CDS.914.
- H2O + glyasp ⇌ L-Aspartate + Glycine in the cytosol. RXN0 6987c (EC 3.4.13.18), encoded by Tepidimicrobiaceae_MAG_06__testmultiplegenomes.RAST.CDS.1358 or Tepidimicrobiaceae_MAG_06__testmultiplegenomes.RAST.CDS.914 or (Tepidimicrobiaceae_MAG_06__testmultiplegenomes.RAST.CDS.1099 or Tepidimicrobiaceae_MAG_06__testmultiplegenomes.RAST.CDS.49 or Tepidimicrobiaceae_MAG_06__testmultiplegenomes.RAST.CDS.1100) or Tepidimicrobiaceae_MAG_06__testmultiplegenomes.RAST.CDS.914.
- H2O + glyasn ⇌ Glycine + L-Asparagine in the cytosol. methionyl aminopeptidase, encoded by Tepidimicrobiaceae_MAG_06__testmultiplegenomes.RAST.CDS.1358 or Tepidimicrobiaceae_MAG_06__testmultiplegenomes.RAST.CDS.914 or (Tepidimicrobiaceae_MAG_06__testmultiplegenomes.RAST.CDS.1100 or Tepidimicrobiaceae_MAG_06__testmultiplegenomes.RAST.CDS.1099 or Tepidimicrobiaceae_MAG_06__testmultiplegenomes.RAST.CDS.49) or Tepidimicrobiaceae_MAG_06__testmultiplegenomes.RAST.CDS.914.
- H2O + L glycinylglutamine ⇌ L-Glutamine + Glycine in the cytosol. RXN0 6983c (EC 3.4.13.18), encoded by Tepidimicrobiaceae_MAG_06__testmultiplegenomes.RAST.CDS.1358 or Tepidimicrobiaceae_MAG_06__testmultiplegenomes.RAST.CDS.914 or (Tepidimicrobiaceae_MAG_06__testmultiplegenomes.RAST.CDS.49 or Tepidimicrobiaceae_MAG_06__testmultiplegenomes.RAST.CDS.1099 or Tepidimicrobiaceae_MAG_06__testmultiplegenomes.RAST.CDS.1100) or Tepidimicrobiaceae_MAG_06__testmultiplegenomes.RAST.CDS.914.
- H2O + glycys ⇌ Glycine + L-Cysteine in the cytosol. Gly Cys aminopeptidase (EC 3.4.11.2), encoded by Tepidimicrobiaceae_MAG_06__testmultiplegenomes.RAST.CDS.1358 or Tepidimicrobiaceae_MAG_06__testmultiplegenomes.RAST.CDS.914 or (Tepidimicrobiaceae_MAG_06__testmultiplegenomes.RAST.CDS.49 or Tepidimicrobiaceae_MAG_06__testmultiplegenomes.RAST.CDS.1099 or Tepidimicrobiaceae_MAG_06__testmultiplegenomes.RAST.CDS.1100) or Tepidimicrobiaceae_MAG_06__testmultiplegenomes.RAST.CDS.914.
- H2O + Glycylleucine ⇌ Glycine + L-Leucine in the cytosol. Gly Leu aminopeptidase (EC 3.4.11.2), encoded by Tepidimicrobiaceae_MAG_06__testmultiplegenomes.RAST.CDS.1358 or Tepidimicrobiaceae_MAG_06__testmultiplegenomes.RAST.CDS.914 or (Tepidimicrobiaceae_MAG_06__testmultiplegenomes.RAST.CDS.49 or Tepidimicrobiaceae_MAG_06__testmultiplegenomes.RAST.CDS.1099 or Tepidimicrobiaceae_MAG_06__testmultiplegenomes.RAST.CDS.1100) or Tepidimicrobiaceae_MAG_06__testmultiplegenomes.RAST.CDS.914.
- H2O + Glycylphenylalanine ⇌ Glycine + L-Phenylalanine in the cytosol. Gly Phe aminopeptidase (EC 3.4.11.2), encoded by Tepidimicrobiaceae_MAG_06__testmultiplegenomes.RAST.CDS.1358 or Tepidimicrobiaceae_MAG_06__testmultiplegenomes.RAST.CDS.914 or (Tepidimicrobiaceae_MAG_06__testmultiplegenomes.RAST.CDS.1100 or Tepidimicrobiaceae_MAG_06__testmultiplegenomes.RAST.CDS.49 or Tepidimicrobiaceae_MAG_06__testmultiplegenomes.RAST.CDS.1099) or Tepidimicrobiaceae_MAG_06__testmultiplegenomes.RAST.CDS.914.
- H2O + glytyr ⇌ Glycine + L-Tyrosine in the cytosol. Gly Try aminopeptidase (EC 3.4.11.2), encoded by Tepidimicrobiaceae_MAG_06__testmultiplegenomes.RAST.CDS.1358 or Tepidimicrobiaceae_MAG_06__testmultiplegenomes.RAST.CDS.914 or (Tepidimicrobiaceae_MAG_06__testmultiplegenomes.RAST.CDS.1100 or Tepidimicrobiaceae_MAG_06__testmultiplegenomes.RAST.CDS.49 or Tepidimicrobiaceae_MAG_06__testmultiplegenomes.RAST.CDS.1099) or Tepidimicrobiaceae_MAG_06__testmultiplegenomes.RAST.CDS.914.
- H2O + L-Methionine + Oxidized thioredoxin ⇌ Reduced thioredoxin + L-methionine-R-sulfoxide in the cytosol. L methionine thioredoxin disulfide S oxidoreductase L methionine R S oxide forming (EC 1.8.4.14), encoded by Tepidimicrobiaceae_MAG_06__testmultiplegenomes.RAST.CDS.367.
- O-Acetyl-L-serine + Thiosulfate + Reduced thioredoxin → H+ + Acetate + L-Cysteine + Sulfite + Oxidized thioredoxin in the cytosol. O3 acetyl L serine thiosulfate 2 amino 2 carboxyethyltransferase reducing L cysteine forming (EC 2.5.1.47, 2.5.1.49), encoded by Tepidimicrobiaceae_MAG_06__testmultiplegenomes.RAST.CDS.470.
- H2O + Oxidized thioredoxin + peptmet_L ⇌ Reduced thioredoxin + peptmetox_L in the cytosol. peptide methionine thioredoxin disulfide S oxidoreductase (EC 1.8.4.12), encoded by Tepidimicrobiaceae_MAG_06__testmultiplegenomes.RAST.CDS.1745.
- H2O + Glycylproline → Glycine + L-Proline in the cytosol. methionyl aminopeptidase, encoded by Tepidimicrobiaceae_MAG_06__testmultiplegenomes.RAST.CDS.1358 or Tepidimicrobiaceae_MAG_06__testmultiplegenomes.RAST.CDS.914 or (Tepidimicrobiaceae_MAG_06__testmultiplegenomes.RAST.CDS.1100 or Tepidimicrobiaceae_MAG_06__testmultiplegenomes.RAST.CDS.1099 or Tepidimicrobiaceae_MAG_06__testmultiplegenomes.RAST.CDS.49) or Tepidimicrobiaceae_MAG_06__testmultiplegenomes.RAST.CDS.914.
- H2O + L alaninylleucine → L-Alanine + L-Leucine in the cytosol. RXN0 6979c (EC 3.4.13.18), encoded by Tepidimicrobiaceae_MAG_06__testmultiplegenomes.RAST.CDS.1358 or Tepidimicrobiaceae_MAG_06__testmultiplegenomes.RAST.CDS.914 or (Tepidimicrobiaceae_MAG_06__testmultiplegenomes.RAST.CDS.1100 or Tepidimicrobiaceae_MAG_06__testmultiplegenomes.RAST.CDS.1099 or Tepidimicrobiaceae_MAG_06__testmultiplegenomes.RAST.CDS.49) or Tepidimicrobiaceae_MAG_06__testmultiplegenomes.RAST.CDS.914.
- → proteinsynth in the cytosol. Protein biosynthesis, encoded by (Tepidimicrobiaceae_MAG_06__testmultiplegenomes.RAST.CDS.662 and Tepidimicrobiaceae_MAG_06__testmultiplegenomes.RAST.CDS.1845 and Tepidimicrobiaceae_MAG_06__testmultiplegenomes.RAST.CDS.1827 and Tepidimicrobiaceae_MAG_06__testmultiplegenomes.RAST.CDS.818 and Tepidimicrobiaceae_MAG_06__testmultiplegenomes.RAST.CDS.819 and Tepidimicrobiaceae_MAG_06__testmultiplegenomes.RAST.CDS.1844 and Tepidimicrobiaceae_MAG_06__testmultiplegenomes.RAST.CDS.1830 and Tepidimicrobiaceae_MAG_06__testmultiplegenomes.RAST.CDS.1111 and (Tepidimicrobiaceae_MAG_06__testmultiplegenomes.RAST.CDS.40 or Tepidimicrobiaceae_MAG_06__testmultiplegenomes.RAST.CDS.560) and Tepidimicrobiaceae_MAG_06__testmultiplegenomes.RAST.CDS.1732 and Tepidimicrobiaceae_MAG_06__testmultiplegenomes.RAST.CDS.561 and Tepidimicrobiaceae_MAG_06__testmultiplegenomes.RAST.CDS.1837 and Tepidimicrobiaceae_MAG_06__testmultiplegenomes.RAST.CDS.1282 and Tepidimicrobiaceae_MAG_06__testmultiplegenomes.RAST.CDS.1824 and Tepidimicrobiaceae_MAG_06__testmultiplegenomes.RAST.CDS.397 and Tepidimicrobiaceae_MAG_06__testmultiplegenomes.RAST.CDS.198 and Tepidimicrobiaceae_MAG_06__testmultiplegenomes.RAST.CDS.307 and Tepidimicrobiaceae_MAG_06__testmultiplegenomes.RAST.CDS.788 and Tepidimicrobiaceae_MAG_06__testmultiplegenomes.RAST.CDS.832 and Tepidimicrobiaceae_MAG_06__testmultiplegenomes.RAST.CDS.1836 and Tepidimicrobiaceae_MAG_06__testmultiplegenomes.RAST.CDS.1261 and Tepidimicrobiaceae_MAG_06__testmultiplegenomes.RAST.CDS.309 and Tepidimicrobiaceae_MAG_06__testmultiplegenomes.RAST.CDS.1822 and Tepidimicrobiaceae_MAG_06__testmultiplegenomes.RAST.CDS.350 and Tepidimicrobiaceae_MAG_06__testmultiplegenomes.RAST.CDS.1820 and Tepidimicrobiaceae_MAG_06__testmultiplegenomes.RAST.CDS.1688 and Tepidimicrobiaceae_MAG_06__testmultiplegenomes.RAST.CDS.1821 and Tepidimicrobiaceae_MAG_06__testmultiplegenomes.RAST.CDS.1835 and Tepidimicrobiaceae_MAG_06__testmultiplegenomes.RAST.CDS.754 and Tepidimicrobiaceae_MAG_06__testmultiplegenomes.RAST.CDS.472 and Tepidimicrobiaceae_MAG_06__testmultiplegenomes.RAST.CDS.345 and Tepidimicrobiaceae_MAG_06__testmultiplegenomes.RAST.CDS.193 and Tepidimicrobiaceae_MAG_06__testmultiplegenomes.RAST.CDS.1838 and Tepidimicrobiaceae_MAG_06__testmultiplegenomes.RAST.CDS.192 and Tepidimicrobiaceae_MAG_06__testmultiplegenomes.RAST.CDS.755 and Tepidimicrobiaceae_MAG_06__testmultiplegenomes.RAST.CDS.1854 and Tepidimicrobiaceae_MAG_06__testmultiplegenomes.RAST.CDS.1915 and Tepidimicrobiaceae_MAG_06__testmultiplegenomes.RAST.CDS.1833 and Tepidimicrobiaceae_MAG_06__testmultiplegenomes.RAST.CDS.1244 and Tepidimicrobiaceae_MAG_06__testmultiplegenomes.RAST.CDS.1834 and Tepidimicrobiaceae_MAG_06__testmultiplegenomes.RAST.CDS.1582 and Tepidimicrobiaceae_MAG_06__testmultiplegenomes.RAST.CDS.1143 and Tepidimicrobiaceae_MAG_06__testmultiplegenomes.RAST.CDS.248 and Tepidimicrobiaceae_MAG_06__testmultiplegenomes.RAST.CDS.789 and Tepidimicrobiaceae_MAG_06__testmultiplegenomes.RAST.CDS.1828 and (Tepidimicrobiaceae_MAG_06__testmultiplegenomes.RAST.CDS.1846 or Tepidimicrobiaceae_MAG_06__testmultiplegenomes.RAST.CDS.1891) and Tepidimicrobiaceae_MAG_06__testmultiplegenomes.RAST.CDS.1265 and Tepidimicrobiaceae_MAG_06__testmultiplegenomes.RAST.CDS.1829 and Tepidimicrobiaceae_MAG_06__testmultiplegenomes.RAST.CDS.990 and Tepidimicrobiaceae_MAG_06__testmultiplegenomes.RAST.CDS.188 and Tepidimicrobiaceae_MAG_06__testmultiplegenomes.RAST.CDS.199 and Tepidimicrobiaceae_MAG_06__testmultiplegenomes.RAST.CDS.1736 and Tepidimicrobiaceae_MAG_06__testmultiplegenomes.RAST.CDS.443 and Tepidimicrobiaceae_MAG_06__testmultiplegenomes.RAST.CDS.1843 and Tepidimicrobiaceae_MAG_06__testmultiplegenomes.RAST.CDS.1916 and Tepidimicrobiaceae_MAG_06__testmultiplegenomes.RAST.CDS.1024 and Tepidimicrobiaceae_MAG_06__testmultiplegenomes.RAST.CDS.352 and Tepidimicrobiaceae_MAG_06__testmultiplegenomes.RAST.CDS.592 and Tepidimicrobiaceae_MAG_06__testmultiplegenomes.RAST.CDS.353 and Tepidimicrobiaceae_MAG_06__testmultiplegenomes.RAST.CDS.349 and Tepidimicrobiaceae_MAG_06__testmultiplegenomes.RAST.CDS.259 and Tepidimicrobiaceae_MAG_06__testmultiplegenomes.RAST.CDS.1819 and Tepidimicrobiaceae_MAG_06__testmultiplegenomes.RAST.CDS.1848 and Tepidimicrobiaceae_MAG_06__testmultiplegenomes.RAST.CDS.1853 and Tepidimicrobiaceae_MAG_06__testmultiplegenomes.RAST.CDS.787 and Tepidimicrobiaceae_MAG_06__testmultiplegenomes.RAST.CDS.1267 and Tepidimicrobiaceae_MAG_06__testmultiplegenomes.RAST.CDS.1825 and Tepidimicrobiaceae_MAG_06__testmultiplegenomes.RAST.CDS.1818 and Tepidimicrobiaceae_MAG_06__testmultiplegenomes.RAST.CDS.1823 and Tepidimicrobiaceae_MAG_06__testmultiplegenomes.RAST.CDS.1832 and Tepidimicrobiaceae_MAG_06__testmultiplegenomes.RAST.CDS.1387 and Tepidimicrobiaceae_MAG_06__testmultiplegenomes.RAST.CDS.1831 and Tepidimicrobiaceae_MAG_06__testmultiplegenomes.RAST.CDS.1826 and Tepidimicrobiaceae_MAG_06__testmultiplegenomes.RAST.CDS.539) or Tepidimicrobiaceae_MAG_06__testmultiplegenomes.RAST.CDS.1662 or Tepidimicrobiaceae_MAG_06__testmultiplegenomes.RAST.CDS.1124 or Tepidimicrobiaceae_MAG_06__testmultiplegenomes.RAST.CDS.191 or Tepidimicrobiaceae_MAG_06__testmultiplegenomes.RAST.CDS.194.
- → dnarep in the cytosol. DNA replication, encoded by (Tepidimicrobiaceae_MAG_06__testmultiplegenomes.RAST.CDS.73 or Tepidimicrobiaceae_MAG_06__testmultiplegenomes.RAST.CDS.473) or (Tepidimicrobiaceae_MAG_06__testmultiplegenomes.RAST.CDS.538 and Tepidimicrobiaceae_MAG_06__testmultiplegenomes.RAST.CDS.1132 and Tepidimicrobiaceae_MAG_06__testmultiplegenomes.RAST.CDS.988 and Tepidimicrobiaceae_MAG_06__testmultiplegenomes.RAST.CDS.1724 and Tepidimicrobiaceae_MAG_06__testmultiplegenomes.RAST.CDS.599 and Tepidimicrobiaceae_MAG_06__testmultiplegenomes.RAST.CDS.595 and Tepidimicrobiaceae_MAG_06__testmultiplegenomes.RAST.CDS.1329 and (Tepidimicrobiaceae_MAG_06__testmultiplegenomes.RAST.CDS.670 or Tepidimicrobiaceae_MAG_06__testmultiplegenomes.RAST.CDS.1266) and Tepidimicrobiaceae_MAG_06__testmultiplegenomes.RAST.CDS.594 and Tepidimicrobiaceae_MAG_06__testmultiplegenomes.RAST.CDS.253 and Tepidimicrobiaceae_MAG_06__testmultiplegenomes.RAST.CDS.1440 and Tepidimicrobiaceae_MAG_06__testmultiplegenomes.RAST.CDS.1441 and Tepidimicrobiaceae_MAG_06__testmultiplegenomes.RAST.CDS.1671 and Tepidimicrobiaceae_MAG_06__testmultiplegenomes.RAST.CDS.944 and Tepidimicrobiaceae_MAG_06__testmultiplegenomes.RAST.CDS.600) or Tepidimicrobiaceae_MAG_06__testmultiplegenomes.RAST.CDS.814.
- → rnatrans in the cytosol. RNA transcription, encoded by (Tepidimicrobiaceae_MAG_06__testmultiplegenomes.RAST.CDS.195 or Tepidimicrobiaceae_MAG_06__testmultiplegenomes.RAST.CDS.196) and Tepidimicrobiaceae_MAG_06__testmultiplegenomes.RAST.CDS.251 and Tepidimicrobiaceae_MAG_06__testmultiplegenomes.RAST.CDS.1847 and Tepidimicrobiaceae_MAG_06__testmultiplegenomes.RAST.CDS.1379 and (Tepidimicrobiaceae_MAG_06__testmultiplegenomes.RAST.CDS.195 or Tepidimicrobiaceae_MAG_06__testmultiplegenomes.RAST.CDS.196) and Tepidimicrobiaceae_MAG_06__testmultiplegenomes.RAST.CDS.591 and (Tepidimicrobiaceae_MAG_06__testmultiplegenomes.RAST.CDS.1058 or Tepidimicrobiaceae_MAG_06__testmultiplegenomes.RAST.CDS.813).
- Ammonium + Glyoxylate → H2O + imogly in the cytosol. RXN 13329c, encoded by unknown gene.
- 2 ATP + Reduced-Flavoproteins + 2 Cbi(II) ⇌ 3 H+ + 2 Inorganic triphosphate + 2 Adenosyl cobinamide + Oxidized-Flavoproteins in the cytosol. R_rxn42230 (EC 2.5.1.17), encoded by Tepidimicrobiaceae_MAG_06__testmultiplegenomes.RAST.CDS.1685 or Tepidimicrobiaceae_MAG_06__testmultiplegenomes.RAST.CDS.1499.
- AMP + Inorganic triphosphate ⇌ ADP + Diphosphate in the cytosol. adenylate kinase Inorganic triphosphate, encoded by Tepidimicrobiaceae_MAG_06__testmultiplegenomes.RAST.CDS.1840.
- 2 H+ + 2 Reduced ferredoxin ⇌ 2 Oxidized ferredoxin + Hydrogen in the cytosol. hydrogen ferredoxin oxidoreductase (EC 1.12.7.2, 1.12.99.-), encoded by (Tepidimicrobiaceae_MAG_06__testmultiplegenomes.RAST.CDS.1433 or Tepidimicrobiaceae_MAG_06__testmultiplegenomes.RAST.CDS.495) or (Tepidimicrobiaceae_MAG_06__testmultiplegenomes.RAST.CDS.1430 or Tepidimicrobiaceae_MAG_06__testmultiplegenomes.RAST.CDS.466 or Tepidimicrobiaceae_MAG_06__testmultiplegenomes.RAST.CDS.220 or Tepidimicrobiaceae_MAG_06__testmultiplegenomes.RAST.CDS.498) or (Tepidimicrobiaceae_MAG_06__testmultiplegenomes.RAST.CDS.496 or Tepidimicrobiaceae_MAG_06__testmultiplegenomes.RAST.CDS.466 or Tepidimicrobiaceae_MAG_06__testmultiplegenomes.RAST.CDS.1432 or Tepidimicrobiaceae_MAG_06__testmultiplegenomes.RAST.CDS.220) or (Tepidimicrobiaceae_MAG_06__testmultiplegenomes.RAST.CDS.497 or Tepidimicrobiaceae_MAG_06__testmultiplegenomes.RAST.CDS.1431 or Tepidimicrobiaceae_MAG_06__testmultiplegenomes.RAST.CDS.219).
- CoA + Oxidized ferredoxin + Indolepyruvate ⇌ CO2 + Reduced ferredoxin + S-2-(indol-3-yl)acetyl-CoA in the cytosol. 3 indol 3 ylpyruvate ferredoxin oxidoreductase decarboxylating CoA indole acetylating (EC 1.2.7.8), encoded by (Tepidimicrobiaceae_MAG_06__testmultiplegenomes.RAST.CDS.68 or Tepidimicrobiaceae_MAG_06__testmultiplegenomes.RAST.CDS.2031) or (Tepidimicrobiaceae_MAG_06__testmultiplegenomes.RAST.CDS.67 or Tepidimicrobiaceae_MAG_06__testmultiplegenomes.RAST.CDS.881).
- H+ + CO2 + Acetyl-CoA + Reduced ferredoxin → CoA + Pyruvate + Oxidized ferredoxin in the cytosol. pyruvate ferredoxin oxidoreductase (EC 1.2.7.1), encoded by Tepidimicrobiaceae_MAG_06__testmultiplegenomes.RAST.CDS.931 or Tepidimicrobiaceae_MAG_06__testmultiplegenomes.RAST.CDS.1226.
- ATP + Bicarbonate + Holocarboxylase (biotin covalent bound to Lys residue of apoC) → H+ + ADP + Phosphate + Apocarboxylase (Lys residue) in the cytosol. biotin carboxyl carrier protein carbon dioxide ligase ADP forming (EC 6.3.4.14), encoded by Tepidimicrobiaceae_MAG_06__testmultiplegenomes.RAST.CDS.1276.
- Acetyl-CoA + Apocarboxylase (Lys residue) → Malonyl CoA + Holocarboxylase (biotin covalent bound to Lys residue of apoC) in the cytosol. Acetyl CoA carbon dioxide ligase ADP forming (EC 6.4.1.2), encoded by Tepidimicrobiaceae_MAG_06__testmultiplegenomes.RAST.CDS.1481 and Tepidimicrobiaceae_MAG_06__testmultiplegenomes.RAST.CDS.1481.